One subsystem of AGORA2 Staphylococcus aureus M0460, a genome-scale metabolic model of Staphylococcus aureus M0460, version 2.01: 33 reactions and 26 genes.

1. (S)-2-methylbutanoyl-CoA:enzyme N6-(dihydrolipoyl)lysine S-(2-methylbutanoyl)transferase, EC 2.3.1.168
   2-methylbutanoyl-CoA(4-) + dihydrolipoamide <-> S-(2-Methylbutanoyl)-dihydrolipoamide + CoA  (cytosol)
   Genes: B965_RS08800
   MetaNetX MNXR80058

2. 3-methylbutanoyl-CoA:enzyme N6-(dihydrolipoyl)lysine, EC 2.3.1.168
   dihydrolipoamide + Isovaleryl-CoA <-> S-(2-Methylbutanoyl)-dihydrolipoamide + CoA  (cytosol)
   Genes: B965_RS08800
   MetaNetX MNXR80105

3. LPAMMBT2, EC 1.2.4.4
   2-Methyl-1-hydroxybutyl-TPP + lipoamide <-> S-(2-Methylbutanoyl)-dihydrolipoamide + Thiamine diphosphate  (cytosol)
   Genes: B965_RS08805 and B965_RS08810
   MetaNetX MNXR80309

4. Branched-chain alpha-keto acid dehydrogenase, E1 component, beta subunit (EC 1.2.4.4)
   3-methyl-2-oxobutanoate + H+ + Thiamine diphosphate -> 2-Methyl-1-hydroxypropyl-TPP + CO2  (cytosol)
   Genes: B965_RS08810 and B965_RS08805
   MetaNetX MNXR75110

5. LPAMMPT, EC 1.2.4.4
   2-Methyl-1-hydroxypropyl-TPP + lipoamide <-> S-(2-Methylpropanoyl)-dihydrolipoamide + Thiamine diphosphate  (cytosol)
   Genes: B965_RS08810 and B965_RS08805
   MetaNetX MNXR80306

6. 2-methylpropanoyl-coa[c]:enzyme N6-(dihydrolipoyl)lysine, EC 2.3.1.168
   dihydrolipoamide + isobutyryl-CoA(4-) <-> S-(2-Methylpropanoyl)-dihydrolipoamide + CoA  (cytosol)
   Genes: B965_RS08800
   MetaNetX MNXR79575

7. 3 methyl 2 oxopentanoate decarboxylase, EC 1.2.4.4
   3-methyl-2-oxopentanoate + H+ + Thiamine diphosphate -> 2-Methyl-1-hydroxybutyl-TPP + CO2  (cytosol)
   Genes: B965_RS08805 and B965_RS08810
   MetaNetX MNXR80308

8. 4-methyl-2-oxopentanoate decarboxylase, EC 1.2.4.4
   4-methyl-2-oxopentanoate + H+ + Thiamine diphosphate -> 3-Methyl-1-hydroxybutyl-TPP + CO2  (cytosol)
   Genes: B965_RS08810 and B965_RS08805
   MetaNetX MNXR75112

9. LPAMMBT, EC 1.2.4.4
   3-Methyl-1-hydroxybutyl-TPP + lipoamide <-> S-(3-Methylbutanoyl)-dihydrolipoamide + Thiamine diphosphate  (cytosol)
   Genes: B965_RS08805 and B965_RS08810
   MetaNetX MNXR80307

10. (S)-2-Aceto-2-hydroxybutanoate pyruvate-lyase (carboxylating), EC 2.2.1.6
   2-Oxobutanoate + Hydroxy ethyl Thiamin diphosphate <-> (S)-2-Aceto-2-hydroxybutanoate + Thiamine diphosphate  (cytosol)
   Genes: 1224932.3.1534_6.peg or 1224932.3.1535_7.peg
   MetaNetX MNXR79679

11. (S)-2-Aceto-2-hydroxybutanoate isomerase, EC 1.1.1.86, 5.4.99.3
   (S)-2-Aceto-2-hydroxybutanoate <-> (R)-3-Hydroxy-3-methyl-2-oxopentanoate  (cytosol)
   Genes: B965_RS11830
   MetaNetX MNXR76597

12. (R)-2,3-Dihydroxy-3-methylpentanoate:NADP+ oxidoreductase, EC 1.1.1.86
   (R)-2,3-Dihydroxy-3-methylpentanoate + NADP+ <-> (R)-3-Hydroxy-3-methyl-2-oxopentanoate + H+ + NADPH  (cytosol)
   Genes: B965_RS11830
   MetaNetX MNXR83171

13. ketol-acid reductoisomerase (2-Acetolactate), EC 1.1.1.86
   (S)-2-Aceto-2-hydroxybutanoate + H+ + NADPH <-> (R)-2,3-Dihydroxy-3-methylpentanoate + NADP+  (cytosol)
   Genes: 1224932.3.1536.peg

14. Dihydroxy-acid dehydratase (2,3-dihydroxy-3-methylpentanoate), EC 4.2.1.9
   (R)-2,3-Dihydroxy-3-methylpentanoate -> 3-methyl-2-oxopentanoate + H2O  (cytosol)
   Genes: 1224932.3.1533.peg
   MetaNetX MNXR79704

15. Isoleucine Transaminase, EC 2.6.1.42
   2-Oxoglutarate + L-isoleucine <-> 3-methyl-2-oxopentanoate + L-glutamate  (cytosol)
   Genes: 1224932.3.38_18.peg
   Rhea 24804; KEGG R02199; MetaNetX MNXR96228

16. Leucine Transaminase, EC 2.6.1.42, 2.6.1.6, 2.6.1.67
   2-Oxoglutarate + L-leucine <-> 4-methyl-2-oxopentanoate + L-glutamate  (cytosol)
   Genes: 1224932.3.38_18.peg
   Rhea 18324; KEGG R01090; MetaNetX MNXR96229

17. Valine Transaminase, EC 2.6.1.42, 2.6.1.6
   2-Oxoglutarate + L-valine <-> 3-methyl-2-oxobutanoate + L-glutamate  (cytosol)
   Genes: 1224932.3.38_18.peg
   KEGG R01214; MetaNetX MNXR96230

18. 3-methyl-2-oxobutanoate synthase, EC 2.3.3.13, 4.1.3.12
   3-Carboxy-3-hydroxy-4-methylpentanoate + CoA + H+ <-> 3-methyl-2-oxobutanoate + Acetyl-CoA + H2O  (cytosol)
   Genes: 1224932.3.1537.peg
   MetaNetX MNXR3135

19. pyruvatethiamin diphosphate acetaldehydetransferase, EC 2.2.1.6
   H+ + Pyruvate + Thiamine diphosphate -> CO2 + Hydroxy ethyl Thiamin diphosphate  (cytosol)
   Genes: B965_RS15985 or (B965_RS11825 and B965_RS11820) or B965_RS12610 or (B965_RS06710 and B965_RS06715)
   MetaNetX MNXR73600

20. 2-Acetolactate pyruvate-lyase (carboxylating), EC 2.2.1.6
   (S)-2-Acetolactate + Thiamine diphosphate <-> Hydroxy ethyl Thiamin diphosphate + Pyruvate  (cytosol)
   Genes: 1224932.3.1534_6.peg or 1224932.3.1535_7.peg
   MetaNetX MNXR70454

21. Lipoamide synthase, EC 1.2.4.1
   S-Acetyldihydrolipoamide + Thiamine diphosphate -> Hydroxy ethyl Thiamin diphosphate + lipoamide  (cytosol)
   Genes: B965_RS06715 and B965_RS06710
   MetaNetX MNXR79609

22. (S)-2-methylbutanoyl-CoA:oxygen 2,3-oxidoreductase, EC 1.3.8.1
   2 2-methylbutanoyl-CoA(4-) + O2 -> 2 2-methylcrotonoyl-CoA(4-) + 2 H2O  (cytosol)
   Genes: B965_RS12975 or B965_RS15920
   MetaNetX MNXR79601

23. dihydroxy-acid dehydratase (2,3-dihydroxy-3-methylbutanoate), EC 4.2.1.9
   (R)-2,3-Dihydroxy-3-methylbutanoate -> 3-methyl-2-oxobutanoate + H2O  (cytosol)
   Genes: 1224932.3.1533.peg
   MetaNetX MNXR68691

24. 3 hydroxyisobutyrate dehydrogenase, EC 1.1.1.31
   3-hydroxy-2-methylpropanoate + NAD+ -> 2-methyl-3-oxopropanoate + H+ + NADH  (cytosol)
   Genes: B965_RS13285 or B965_RS16200
   MetaNetX MNXR2960

25. (2R,3S)-3-methylmalate:NAD+ oxidoreductase
   D-erythro-3-Methylmalate + NAD+ -> 2-Oxobutanoate + CO2 + NADH  (cytosol)
   Genes: 1224932.3.1538.peg

26. 3-isopropylmalate dehydrogenase (EC 1.1.1.85)
   3-Carboxy-2-hydroxy-4-methylpentanoate + NAD+ <-> 3-Carboxy-4-methyl-2-oxopentanoate + H+ + NADH  (cytosol)
   Genes: 1224932.3.1538.peg
   MetaNetX MNXR3132

27. 2-Oxo-4-methyl-3-carboxypentanoate decarboxylation, EC 1.1.1.85
   3-Carboxy-4-methyl-2-oxopentanoate + H+ -> 4-methyl-2-oxopentanoate + CO2  (cytosol)
   MetaNetX MNXR3962

28. 3-isopropylmalate dehydratase, EC 4.2.1.33
   3-Carboxy-2-hydroxy-4-methylpentanoate <-> 2-Isopropylmaleate + H2O  (cytosol)
   Genes: 1224932.3.1539_15.peg or 1224932.3.1540_16.peg
   MetaNetX MNXR3134

29. 2-isopropylmalate hydratase, EC 4.2.1.33
   2-Isopropylmaleate + H2O <-> 3-Carboxy-3-hydroxy-4-methylpentanoate  (cytosol)
   Genes: 1224932.3.1539_15.peg or 1224932.3.1540_16.peg
   MetaNetX MNXR3133

30. ketol-acid reductoisomerase (2,3-dihydroxy-3-methylbutanoate), EC 1.1.1.86
   (R)-2,3-Dihydroxy-3-methylbutanoate + NADP+ <-> (S)-2-Acetolactate + H+ + NADPH  (cytosol)
   Genes: 1224932.3.1536.peg
   MetaNetX MNXR69294

31. (S)-2-Acetolactate isomerase, EC 5.4.99.3, 1.1.1.86
   (S)-2-Acetolactate <-> 2-Oxo-3-hydroxyisovalerate  (cytosol)
   Genes: 1224932.3.1536.peg
   MetaNetX MNXR74397

32. ketol-acid reductoisomerase (2,3-dihydroxy-3-methylbutanoate), EC 1.1.1.86
   (R)-2,3-Dihydroxy-3-methylbutanoate + NADP+ <-> 2-Oxo-3-hydroxyisovalerate + H+ + NADPH  (cytosol)
   Genes: 1224932.3.1536.peg
   MetaNetX MNXR74267

33. 2-Methylacetyl-CoA thiolase, EC 2.3.1.16
   2-methylacetoacetyl-CoA(4-) + CoA -> Acetyl-CoA + Propanoyl-CoA  (cytosol)
   Genes: B965_RS04380 or B965_RS16795 or B965_RS16195
   MetaNetX MNXR342

Subsystem: Valine, leucine, and isoleucine metabolism